De Novo Triacylglycerol Biosynthesis TG(16:0/20:5(5Z,8Z,11Z,14Z,17Z)/20:2(11Z,14Z)) (SMP0032817, PW033717)

Organism: Homo sapiens
Category: Metabolite Pathway / Metabolic

Reactions and transport:
1. NADH + Dihydroxyacetone phosphate + Hydrogen Ion => NAD + Glycerol 3-phosphate; catalysed by Glycerol-3-phosphate dehydrogenase [NAD(+)], cytoplasmic (GPD1)
2. Palmityl-CoA + Glycerol 3-phosphate => Coenzyme A + LPA(16:0/0:0); catalysed by Glycerol-3-phosphate acyltransferase 1, mitochondrial (GPAM)
3. Eicosapentaenoyl-CoA + LPA(16:0/0:0) => Coenzyme A + PA(16:0/20:5(5Z,8Z,11Z,14Z,17Z)); catalysed by 1-acyl-sn-glycerol-3-phosphate acyltransferase alpha (AGPAT1)
4. Water + PA(16:0/20:5(5Z,8Z,11Z,14Z,17Z)) => DG(16:0/20:5(5Z,8Z,11Z,14Z,17Z)/0:0) + Phosphate; catalysed by Phosphatidate phosphatase LPIN1 (LPIN1)
5. DG(16:0/20:5(5Z,8Z,11Z,14Z,17Z)/0:0) + Eicosadienoyl-CoA => Coenzyme A + TG(16:0/20:5(5Z,8Z,11Z,14Z,17Z)/20:2(11Z,14Z)); catalysed by Diacylglycerol O-acyltransferase 1 (DGAT1)

Linked pathways:
Glycolysis via Dihydroxyacetone phosphate

Proteins:
Glycerol-3-phosphate acyltransferase 1, mitochondrial (GPAM, Q9HCL2); Glycerol-3-phosphate dehydrogenase [NAD(+)], cytoplasmic (GPD1, P21695); 1-acyl-sn-glycerol-3-phosphate acyltransferase alpha (AGPAT1, Q99943); Diacylglycerol O-acyltransferase 1 (DGAT1, O75907); Phosphatidate phosphatase LPIN1 (LPIN1, Q14693)

Metabolites:
Coenzyme A; DG(16:0/20:5(5Z,8Z,11Z,14Z,17Z)/0:0); Dihydroxyacetone phosphate; Eicosadienoyl-CoA; Eicosapentaenoyl-CoA; Glycerol 3-phosphate; Hydrogen Ion; LPA(16:0/0:0); NAD; NADH; PA(16:0/20:5(5Z,8Z,11Z,14Z,17Z)); Palmityl-CoA; Phosphate; TG(16:0/20:5(5Z,8Z,11Z,14Z,17Z)/20:2(11Z,14Z)); Water

Summary:
A triglyceride (TG, triacylglycerol, TAG, or triacylglyceride) is an ester derived from glycerol and three fatty acids. Triglycerides are the main constituents of body fat in humans and other animals, as well as vegetable fat. They are also present in the blood to enable the bidirectional transference of adipose fat and blood glucose from the liver, and are a major component of human skin oils. (Wikipedia) De novo biosynthesis of triglycerides is also known as the phosphatidic acid pathway, and it is mainly associated with the liver and adipose tissue. All membrane-localized enzymes are coloured dark green in the image. First, dihydroxyacetone phosphate (or glycerone phosphate) from glycolysis is used by the cytosolic enzyme glycerol-3-phosphate dehydrogenase [NAD(+)] to synthesize sn-glycerol 3-phosphate. Second, the mitochondrial outer membrane enzyme glycerol-3-phosphate acyltransferase esterifies an acyl-group to the sn-1 position of sn-glycerol 3-phosphate to form 1-acyl-sn-glycerol 3-phosphate (lysophosphatidic acid or LPA). The next three steps are localized to the endoplasmic reticulum membrane. The enzyme 1-acyl-sn-glycerol-3-phosphate acyltransferase converts LPA into phosphatidic acid (1,2-diacyl-sn-glycerol 3-phosphate) by esterifying an acyl-group to the sn-2 position of the glycerol backbone. Next, magnesium-dependent phosphatidate phosphatase catalyzes the conversion of phosphatidic acid into diacylglycerol. Last, the enzyme diacylglycerol O-acyltransferase synthesizes triacylglycerol from diacylglycerol and a fatty acyl-CoA.

References:
PMID 18238778, PMID 21873652, PMID 16214399, PMID 8944226, PMID 24549054, PMID 7772607, PMID 14702039, PMID 17974005